One subsystem of ah2.chip9.200301_constrained (YahyaFarooqi/AntiGEM), a genome-scale metabolic model of Bacillus subtilis subsp. subtilis str. 168: 15 reactions and 14 genes.
The model file names no subsystems; reactions are grouped by the subsystem or pathway that their identifiers have in BiGG, VMH, KEGG or MetaCyc, so a group may be only a fragment of its pathway.

1. Acyl CoA dehydrogenase  isobutyryl CoA, EC 1.3.99.2
   2 Isobutyryl-CoA + O2 -> 2 2-Methylprop-2-enoyl-CoA + 2 H2O  (cytosol)
   Genes: ydbM or ldeJ or fadE Closed in the default model.

2. Acetolactate synthase, EC 2.2.1.6
   H+ + 2 Pyruvate -> (S)-2-Acetolactate + CO2  (cytosol)
   Genes: (ilvB and ilvH) or alsS

3. Ketol-acid reductoisomerase (2,3-dihydroxy-3-methylbutanoate), EC 1.1.1.86, 1.1.1.383
   (S)-2-Acetolactate + H+ + NADPH -> (R)-2,3-Dihydroxy-3-methylbutanoate + NADP+  (cytosol)
   Genes: ilvC

4. Dihydroxy-acid dehydratase (2,3-dihydroxy-3-methylbutanoate), EC 4.2.1.9
   (R)-2,3-Dihydroxy-3-methylbutanoate -> 3-Methyl-2-oxobutanoate + H2O  (cytosol)
   Genes: ilvD

5. 2-isopropylmalate synthase, EC 2.3.3.13
   3-Methyl-2-oxobutanoate + Acetyl-CoA + H2O -> 3-Carboxy-3-hydroxy-4-methylpentanoate + CoA + H+  (cytosol)
   Genes: leuA

6. 2-isopropylmalate hydratase, EC 4.2.1.33
   3-Carboxy-3-hydroxy-4-methylpentanoate -> 2-Isopropylmaleate + H2O  (cytosol)
   Genes: leuC and leuD

7. 3-isopropylmalate dehydratase, EC 4.2.1.33
   2-Isopropylmaleate + H2O -> 3-Carboxy-2-hydroxy-4-methylpentanoate  (cytosol)
   Genes: leuC and leuD

8. 3-isopropylmalate dehydrogenase, EC 1.1.1.85
   3-Carboxy-2-hydroxy-4-methylpentanoate + NAD+ -> 3-Carboxy-4-methyl-2-oxopentanoate + H+ + NADH  (cytosol)
   Genes: leuB

9. 2-Oxo-4-methyl-3-carboxypentanoate decarboxylation, EC 1.1.1.85
   3-Carboxy-4-methyl-2-oxopentanoate + H+ -> 4-Methyl-2-oxopentanoate + CO2  (cytosol)

10. Leucine transaminase, EC 2.6.1.42, 2.6.1.6, 2.6.1.67
   4-Methyl-2-oxopentanoate + L-Glutamate -> 2-Oxoglutarate + L-Leucine  (cytosol)
   Genes: ilvK or ilvE

11. Valine transaminase, EC 2.6.1.42, 2.6.1.6
   3-Methyl-2-oxobutanoate + L-Glutamate -> 2-Oxoglutarate + L-Valine  (cytosol)
   Genes: ilvK or ilvE

12. 2-aceto-2-hydroxybutanoate synthase, EC 2.2.1.6
   2-Oxobutanoate + H+ + Pyruvate -> (S)-2-Aceto-2-hydroxybutanoate + CO2  (cytosol)
   Genes: alsS or (ilvB and ilvH)

13. Ketol-acid reductoisomerase (2-Acetolactate), EC 1.1.1.86
   (S)-2-Aceto-2-hydroxybutanoate + H+ + NADPH -> (R)-2,3-Dihydroxy-3-methylpentanoate + NADP+  (cytosol)
   Genes: ilvC

14. Dihydroxy-acid dehydratase (2,3-dihydroxy-3-methylpentanoate), EC 4.2.1.9
   (R)-2,3-Dihydroxy-3-methylpentanoate -> (S)-3-Methyl-2-oxopentanoate + H2O  (cytosol)
   Genes: ilvD

15. Isoleucine transaminase, EC 2.6.1.42
   (S)-3-Methyl-2-oxopentanoate + L-Glutamate -> 2-Oxoglutarate + L-Isoleucine  (cytosol)
   Genes: ilvE or ilvK

Genes: ydbM, ldeJ, fadE, ilvD, ilvE, ilvK, leuB, leuA, leuC, leuD, ilvC, ilvB, ilvH, alsS

Subsystem: Valine, leucine, and isoleucine metabolism